Cysteine metabolism in Saccharomyces cerevisiae S288C
Subsystem of iFF708 (Sophlechim/Modelagem-in-silico-de-plataformas-microbianas-em-escala-gen-mica), a genome-scale metabolic model of Saccharomyces cerevisiae S288C. It holds 10 reactions and 9 genes.

- sulfate_H2O4S + ATP_C10H16N5O13P3 => 5'-adenylyl sulfate_C10H14N5O10PS + diphosphate_H4O7P2 in the cytosol. Sulfate adenylyltransferase (EC 2.7.7.4), encoded by MET3 [YJR010W].
- sulfate_H2O4S + ADP_C10H15N5O10P2 <=> 5'-adenylyl sulfate_C10H14N5O10PS + phosphate_H3O4P in the cytosol. ADP-sulfurylase (EC 2.7.7.5), encoded by APA1 [YCL050C].
- 5'-adenylyl sulfate_C10H14N5O10PS + ATP_C10H16N5O13P3 => 3'-phospho-5'-adenylyl sulfate_C10H15N5O13P2S + ADP_C10H15N5O10P2 in the cytosol. Adenylyl-sulfate kinase (EC 2.7.1.25), encoded by MET14 [YKL001C].
- thioredoxin dithiol_C6H9NO2S2R2 + 3'-phospho-5'-adenylyl sulfate_C10H15N5O13P2S => adenosine 3',5'-bisphosphate_C10H15N5O10P2 + thioredoxin disulfide_C6H7NO2S2R2 + sulfite_H2O3S in the cytosol. Phosphoadenosine phosphosulfate reductase (EC 1.8.4.8), encoded by MET16 [YPR167C].
- adenosine 3',5'-bisphosphate_C10H15N5O10P2 => phosphate_H3O4P + AMP_C10H14N5O7P in the cytosol. 3'(2'),5'-bisphosphate nucleotidase (EC 3.1.3.7), encoded by MET22 [YOL064C].
- 3 NADPH_C21H30N7O17P3 + sulfite_H2O3S <=> H2S_H2S + 3 NADP(+)_C21H28N7O17P3 in the cytosol. Sulfite reductase [NADPH] subunit beta (EC 1.8.1.2), encoded by MET5 [YJR137C].
- H2S_H2S + O-acetyl-L-serine_C5H9NO4 => L-cysteine_C3H7NO2S + acetate_C2H4O2 in the cytosol. Putative cysteine synthase (EC 2.5.1.47), encoded by MCY1 [YGR012W].
- 3 NADPH_C21H30N7O17P3 + sulfite_H2O3S <=> H2S_H2S + 3 NADP(+)_C21H28N7O17P3 in the cytosol. Sulfite reductase [NADPH] flavoprotein component (EC 1.8.1.2), encoded by MET10 [YFR030W].
- acetyl-CoA_C23H38N7O17P3S + L-homoserine_C4H9NO3 <=> O-acetyl-L-homoserine_C6H11NO4 + coenzyme A_C21H36N7O16P3S in the cytosol. Homoserine O-acetyltransferase (EC 2.3.1.31), encoded by MET2 [YNL277W].
- L-serine_C3H7NO3 + acetyl-CoA_C23H38N7O17P3S => O-acetyl-L-serine_C5H9NO4 + coenzyme A_C21H36N7O16P3S in the cytosol. Serine transacetylase (EC 2.3.1.30), no gene assigned.

Genes: MET5, MET3, MET2, APA1, MCY1, MET14, MET16, MET10, MET22